One subsystem of bin_019 (David-Lee86/min-com-choc), a genome-scale metabolic model of an organism or community that the file does not name: 3 reactions and 3 genes.

- H+ + molybdopterin + ATP -> molybdopterin adenine dinucleotide + diphosphate in the cytosol. ATP:molybdopterin adenylyltransferase, encoded by (bin_019_contig1_62410_63645_+) or (bin_019_contig16_109934_110521_+) or (bin_019_contig1_96519_97034_-).
- molybdopterin adenine dinucleotide + molybdate + H+ -> MoO2-molybdopterin cofactor + AMP + H2O in the cytosol. Cnx1 (ambiguous), encoded by bin_019_contig1_62410_63645_+.
- ATP [cytosol] + molybdate [extracellular] + H2O [cytosol] -> ADP [cytosol] + phosphate [cytosol] + molybdate [cytosol] + H+ [cytosol]. molybdate transport via ABC system, no gene assigned.

Genes: bin_019_contig1_62410_63645_+, bin_019_contig16_109934_110521_+, bin_019_contig1_96519_97034_-

Subsystem: molybdenum cofactor biosynthesis